Beta oxidation of even-chain fatty acids (peroxisomal) in Homo sapiens
Subsystem of Generic genome-scale metabolic model of Homo sapiens (QuantitativeBiology/ai-hackathon-humangem), a genome-scale metabolic model of Homo sapiens. It holds 48 reactions and 10 genes.

reaction | equation | compartment | EC | gene rule | PMID
MAR03053: 12,15,18,21-tetracosatetraenoyl-CoA oxidation | 12,15,18,21-tetracosatetraenoyl-CoA + 11 CoA + 7 FAD + 11 H2O + 11 NAD+ → 12 acetyl-CoA + 7 FADH2 + 11 H+ + 11 NADH | peroxisome | - | - | -
MAR03054: (9Z,12Z,15Z,18Z,21Z)-tetracosapentaenoyl-CoA oxidation | (9Z,12Z,15Z,18Z,21Z)-tetracosapentaenoyl-CoA + 11 CoA + 6 FAD + 11 H2O + 11 NAD+ → 12 acetyl-CoA + 6 FADH2 + 11 H+ + 11 NADH | peroxisome | - | - | -
MAR03055: (9Z,12Z,15Z,18Z)-tetracosatetraenoyl-CoA oxidation | (9Z,12Z,15Z,18Z)-tetracosatetraenoyl-CoA + 11 CoA + 11 FAD + 11 H2O + 11 NAD+ → 12 acetyl-CoA + 11 FADH2 + 3 H+ + 11 NADH | peroxisome | - | - | -
MAR03057: acyl-CoA oxidase (hexacosanoyl-CoA) | FAD + hexacosanoyl-CoA → (2E)-hexacosenoyl-CoA + FADH2 | peroxisome | 1.3.3.6 | ACOX3 or ACOX1 | 7876265, 17458872
MAR03058: enoyl-CoA hydratase ((2E)-hexacosenoyl-CoA) | (2E)-hexacosenoyl-CoA + H2O → 3-hydroxyhexacosanoyl-CoA | peroxisome | 4.2.1.17 | HADHA and EHHADH and ECI1 | 16385454, 8902629, 9089413
MAR03059: 3-hydroxyacyl-CoA dehydrogenase (3-hydroxyhexacosanoyl-CoA) | 3-hydroxyhexacosanoyl-CoA + NAD+ → 3-oxohexacosanoyl-CoA + H+ + NADH | peroxisome | 1.1.1.35, 1.1.1.211 | ACAA1 and EHHADH and HSD17B4 | 16385454, 8902629, 9089413
MAR03060: acetyl-CoA C-acyltransferase (3-oxohexacosanoyl-CoA) | 3-oxohexacosanoyl-CoA + CoA → acetyl-CoA + tetracosanoyl-CoA | peroxisome | 2.3.1.16 | ACAA1 and MYO5B | 1679347
MAR03062: acyl-CoA oxidase (tetracosanoyl-CoA) | FAD + tetracosanoyl-CoA → (2E)-tetracosenoyl-CoA + FADH2 | peroxisome | 1.3.3.6 | ACOX3 or ACOX1 | -
MAR03063: enoyl-CoA hydratase ((2E)-tetracosenoyl-CoA) | (2E)-tetracosenoyl-CoA + H2O → 3-hydroxytetracosanoyl-CoA | peroxisome | 4.2.1.17 | HADHA and EHHADH and ECI1 and ECI2 | -
MAR03064: 3-hydroxyacyl-CoA dehydrogenase (3-hydroxytetracosanoyl-CoA) | 3-hydroxytetracosanoyl-CoA + NAD+ → 3-oxotetracosanoyl-CoA + H+ + NADH | peroxisome | 1.1.1.35, 1.1.1.211 | ACAA1 and EHHADH and HSD17B4 | -
MAR03065: acetyl-CoA C-acyltransferase (3-oxotetracosanoyl-CoA) | 3-oxotetracosanoyl-CoA + CoA → acetyl-CoA + docosanoyl-CoA | peroxisome | 2.3.1.16 | ACAA1 and MYO5B | -
MAR03066: acyl-CoA oxidase (docosanoyl-CoA) | docosanoyl-CoA + FAD → (2E)-docosenoyl-CoA + FADH2 | peroxisome | 1.3.3.6 | ACOX3 or ACOX1 | -
MAR03067: enoyl-CoA hydratase ((2E)-docosenoyl-CoA) | (2E)-docosenoyl-CoA + H2O → 3-hydroxydocosanoyl-CoA | peroxisome | 4.2.1.17 | EHHADH or HSD17B4 | -
MAR03068: 3-hydroxyacyl-CoA dehydrogenase (3-hydroxydocosanoyl-CoA) | 3-hydroxydocosanoyl-CoA + NAD+ → 3-oxodocosanoyl-CoA + H+ + NADH | peroxisome | 1.1.1.35, 1.1.1.211 | ACAA1 and EHHADH and HSD17B4 | -
MAR03069: acetyl-CoA C-acyltransferase (3-oxodocosanoyl-CoA) | 3-oxodocosanoyl-CoA + CoA → acetyl-CoA + eicosanoyl-CoA | peroxisome | 2.3.1.16 | ACAA1 and MYO5B | -
MAR03070: acyl-CoA oxidase (eicosanoyl-CoA) | eicosanoyl-CoA + FAD → (2E)-eicosenoyl-CoA + FADH2 | peroxisome | 1.3.3.6 | ACOX3 or ACOX1 | -
MAR03071: enoyl-CoA hydratase ((2E)-eicosenoyl-CoA) | (2E)-eicosenoyl-CoA + H2O → 3-hydroxyeicosanoyl-CoA | peroxisome | 4.2.1.17 | HADHA and EHHADH and ECI1 and ECI2 | -
MAR03072: 3-hydroxyacyl-CoA dehydrogenase (3-hydroxyeicosanoyl-CoA) | 3-hydroxyeicosanoyl-CoA + NAD+ → 3-oxoeicosanoyl-CoA + H+ + NADH | peroxisome | 1.1.1.35, 1.1.1.211 | ACAA1 and EHHADH and HSD17B4 | -
MAR03073: acetyl-CoA C-acyltransferase (3-oxoeicosanoyl-CoA) | 3-oxoeicosanoyl-CoA + CoA → acetyl-CoA + stearoyl-CoA | peroxisome | 2.3.1.16 | ACAA1 and MYO5B | -
MAR03074: acyl-CoA oxidase (stearoyl-CoA) | FAD + stearoyl-CoA → (2E)-octadecenoyl-CoA + FADH2 | peroxisome | 1.3.3.6 | ACOX3 or ACOX1 | -
MAR03075: enoyl-CoA hydratase ((2E)-octadecenoyl-CoA) | (2E)-octadecenoyl-CoA + H2O → 3-hydroxyoctadecanoyl-CoA | peroxisome | 4.2.1.17 | HADHA and EHHADH and ECI1 and ECI2 | -
MAR03076: 3-hydroxyacyl-CoA dehydrogenase (3-hydroxyoctadecanoyl-CoA) | 3-hydroxyoctadecanoyl-CoA + NAD+ → 3-oxooctadecanoyl-CoA + H+ + NADH | peroxisome | 1.1.1.35, 1.1.1.211 | ACAA1 and EHHADH and HSD17B4 | -
MAR03077: acetyl-CoA C-acyltransferase (3-oxooctadecanoyl-CoA) | 3-oxooctadecanoyl-CoA + CoA → acetyl-CoA + palmitoyl-CoA | peroxisome | 2.3.1.16 | ACAA1 and MYO5B | -
MAR03078: acyl-CoA oxidase (palmitoyl-CoA) | FAD + palmitoyl-CoA → (2E)-hexadecenoyl-CoA + FADH2 | peroxisome | 1.3.3.6 | ACOX3 or ACOX1 | 17603022, 6240978, 7876265
MAR03079: (S)-3-Hydroxyhexadecanoyl-CoA hydro-lyase | (2E)-hexadecenoyl-CoA + H2O → (S)-3-hydroxyhexadecanoyl-CoA | peroxisome | 4.2.1.17 | HADHA and EHHADH and ECI1 and ECI2 | 8012501, 8188243
MAR03080: (S)-3-Hydroxyhexadecanoyl-CoA:NAD+ oxidoreductase | (S)-3-hydroxyhexadecanoyl-CoA + NAD+ → 3-oxopalmitoyl-CoA + H+ + NADH | peroxisome | 1.1.1.35, 1.1.1.211 | ACAA1 and EHHADH and HSD17B4 | 10231530, 10329704, 1550553, 1651711, 7150615, 8188243, 8687463, 9553139
MAR03081: myristoyl-CoA:acetylCoA C-myristoyltransferase | 3-oxopalmitoyl-CoA + CoA → acetyl-CoA + myristoyl-CoA | peroxisome | 2.3.1.16 | ACAA1 and MYO5B | 10706581, 1121274, 1679347, 3194209, 6378901, 8241273
MAR03082: acyl-CoA oxidase (myristoyl-CoA) | FAD + myristoyl-CoA → (2E)-tetradecenoyl-CoA + FADH2 | peroxisome | 1.3.3.6 | ACOX3 or ACOX1 | 17603022, 6240978, 7876265
MAR03083: (S)-3-Hydroxytetradecanoyl-CoA hydro-lyase | (2E)-tetradecenoyl-CoA + H2O → (S)-3-hydroxytetradecanoyl-CoA | peroxisome | 4.2.1.17 | HADHA and EHHADH and ECI1 and ECI2 | 8012501, 8188243
MAR03084: (S)-3-Hydroxytetradecanoyl-CoA:NAD+ oxidoreductase | (S)-3-hydroxytetradecanoyl-CoA + NAD+ → 3-oxotetradecanoyl-CoA + H+ + NADH | peroxisome | 1.1.1.35, 1.1.1.211 | ACAA1 and EHHADH and HSD17B4 | 10231530, 10329704, 1550553, 1651711, 7150615, 8188243, 8687463, 9553139
MAR03085: Lauroyl-CoA:acetyl-CoA C-acyltransferase | 3-oxotetradecanoyl-CoA + CoA → acetyl-CoA + lauroyl-CoA | peroxisome | 2.3.1.16 | ACAA1 and MYO5B | 1121274, 1679347, 3194209, 6378901, 8241273
MAR03086: acyl-CoA oxidase (lauroyl-CoA) | FAD + lauroyl-CoA → (2E)-dodecenoyl-CoA + FADH2 | peroxisome | 1.3.3.6 | ACOX3 or ACOX1 | 17603022, 6240978, 7876265
MAR03087: (S)-3-Hydroxydodecanoyl-CoA hydro-lyase | (2E)-dodecenoyl-CoA + H2O → (S)-3-hydroxydodecanoyl-CoA | peroxisome | 4.2.1.17 | HADHA and EHHADH and ECI1 and ECI2 | 8012501, 8188243
MAR03088: (S)-3-hydroxydodecanoyl-CoA:NAD+ oxidoreductase | (S)-3-hydroxydodecanoyl-CoA + NAD+ → 3-oxododecanoyl-CoA + H+ + NADH | peroxisome | 1.1.1.35, 1.1.1.211 | ACAA1 and EHHADH and HSD17B4 | 10231530, 10329704, 1550553, 1651711, 7150615, 8188243, 8687463, 9553139
MAR03089: Decanoyl-CoA:acetyl-CoA C-acyltransferase | 3-oxododecanoyl-CoA + CoA → acetyl-CoA + decanoyl-CoA | peroxisome | 2.3.1.16 | ACAA1 and MYO5B | 1121274, 1679347, 3194209, 6378901, 8241273
MAR03090: acyl-CoA oxidase (decanoyl-CoA) | decanoyl-CoA + FAD → (2E)-decenoyl-CoA + FADH2 | peroxisome | 1.3.3.6 | ACOX3 or ACOX1 | 17603022, 6240978, 7876265
MAR03091: (S)-Hydroxydecanoyl-CoA hydro-lyase | (2E)-decenoyl-CoA + H2O → (S)-hydroxydecanoyl-CoA | peroxisome | 4.2.1.17 | EHHADH or HSD17B4 | 8012501, 8188243
MAR03092: (S)-hydroxydecanoyl-CoA:NAD+ oxidoreductase | (S)-hydroxydecanoyl-CoA + NAD+ → 3-oxodecanoyl-CoA + H+ + NADH | peroxisome | 1.1.1.35, 1.1.1.211 | ACAA1 and EHHADH and HSD17B4 | 10231530, 10329704, 1550553, 1651711, 7150615, 8188243, 8687463, 9553139
MAR03093: Octanoyl-CoA:acetyl-CoA C-acyltransferase | 3-oxodecanoyl-CoA + CoA → acetyl-CoA + octanoyl-CoA | peroxisome | 2.3.1.16 | ACAA1 or SCP2 | 1121274, 1679347, 3194209, 6378901, 8241273
MAR03094: acyl-CoA oxidase (octanoyl-CoA) | FAD + octanoyl-CoA → (2E)-octenoyl-CoA + FADH2 | peroxisome | 1.3.3.6 | ACOX3 or ACOX1 | 13295225, 3597357
MAR03095: (S)-Hydroxyoctanoyl-CoA hydro-lyase | (2E)-octenoyl-CoA + H2O → (S)-hydroxyoctanoyl-CoA | peroxisome | 4.2.1.17 | HADHA and EHHADH and ECI1 and ECI2 | 8012501, 8188243, 13295248
MAR03096: (S)-hydroxyoctanoyl-CoA:NAD+ oxidoreductase | (S)-hydroxyoctanoyl-CoA + NAD+ → 3-oxooctanoyl-CoA + H+ + NADH | peroxisome | 1.1.1.35, 1.1.1.211 | ACAA1 and EHHADH and HSD17B4 | 10231530, 10329704, 1550553, 1651711, 7150615, 8188243, 8687463, 9553139, 8687463
MAR03097: Hexanoyl-CoA:acetyl-CoA C-acyltransferase | 3-oxooctanoyl-CoA + CoA → acetyl-CoA + hexanoyl-CoA | peroxisome | 2.3.1.16 | ACAA1 and MYO5B | 1121274, 1679347, 3194209, 6378901, 8241273, 1550553
MAR03098: acyl-CoA oxidase (hexanoyl-CoA) | FAD + hexanoyl-CoA → (2E)-hexenoyl-CoA + FADH2 | peroxisome | 1.3.3.6 | ACOX3 or ACOX1 | 13295225, 3597357
MAR03099: (S)-Hydroxyhexanoyl-CoA hydro-lyase | (2E)-hexenoyl-CoA + H2O → (S)-hydroxyhexanoyl-CoA | peroxisome | 4.2.1.17 | HADHA and EHHADH and ECI1 and ECI2 | 8012501, 8188243, 13295248
MAR03100: (S)-hydroxyhexanoyl-CoA:NAD+ oxidoreductase | (S)-hydroxyhexanoyl-CoA + NAD+ → 3-oxohexanoyl-CoA + H+ + NADH | peroxisome | 1.1.1.35, 1.1.1.211 | ACAA1 and EHHADH and HSD17B4 | 10231530, 10329704, 1550553, 1651711, 7150615, 8188243, 8687463, 9553139, 8687463
MAR03101: butanoyl-CoA:acetyl-CoA C-butanoyltransferase | 3-oxohexanoyl-CoA + CoA → acetyl-CoA + butyryl-CoA | peroxisome | 2.3.1.16 | ACAA1 and MYO5B | 10806397, 1121274, 1679347, 1735445, 1979337, 2048733, 3194209, 6378901, 8241273, 1550553
MAR03104: (S)-3-Hydroxybutanoyl-CoA:NAD+ oxidoreductase | (S)-3-hydroxybutyryl-CoA + NAD+ → acetoacetyl-CoA + H+ + NADH | peroxisome | 1.1.1.35, 1.1.1.211 | ACAA1 and EHHADH and HSD17B4 | 10231530, 10329704, 1651711, 1735445, 6773478, 7150615, 8188243, 8687463, 9553139, 8687463, 10231530